Sphingoglycolipid metabolism in Saccharomyces cerevisiae S288C (part 2 of 2)
Subsystem of The Consensus Genome-Scale Metabolic Model of Yeast (saranicolesousa/S4WC), a genome-scale metabolic model of Saccharomyces cerevisiae S288C. It holds 170 reactions and 6 genes.

reaction | equation | compartment | EC | gene rule | PMID
r_3468: IPC synthase (PI (1-16:0, 2-16:1) ceramide-2 (C26)) | ceramide-2 (C26) [Golgi] + 1-phosphatidyl-1D-myo-inositol (1-16:0, 2-16:1) [Golgi membrane] => inositol-P-ceramide B (C26) [Golgi] + diglyceride (1-16:0, 2-16:1) [Golgi membrane] | several | 2.-.-.- | KEI1 [YDR367W] and AUR1 [YKL004W] | 18296751, 9092515
r_0752: MIPC synthase | GDP-alpha-D-mannose + inositol-P-ceramide B (C26) => GDP + H+ + mannosylinositol phosphorylceramide B (C26) | Golgi | 2.-.-.-, 2.4.-.- | (CSG2 [YBR036C] and CSH1 [YBR161W]) or (CSG2 [YBR036C] and SUR1 [YPL057C]) | 12954640, 18296751
r_3388: inositolphosphotransferase (PI (1-16:0, 2-16:1) MIPC-B (C26)) | mannosylinositol phosphorylceramide B (C26) [Golgi] + 1-phosphatidyl-1D-myo-inositol (1-16:0, 2-16:1) [Golgi membrane] => inositol phosphomannosylinositol phosphoceramide B (C26) [Golgi] + diglyceride (1-16:0, 2-16:1) [Golgi membrane] | several | 2.-.-.- | IPT1 [YDR072C] | 18296751, 9368028
r_3389: inositolphosphotransferase (PI (1-16:1, 2-16:1) MIPC-B (C26)) | mannosylinositol phosphorylceramide B (C26) [Golgi] + 1-phosphatidyl-1D-myo-inositol (1-16:1, 2-16:1) [Golgi membrane] => inositol phosphomannosylinositol phosphoceramide B (C26) [Golgi] + diglyceride (1-16:1, 2-16:1) [Golgi membrane] | several | 2.-.-.- | IPT1 [YDR072C] | 18296751, 9368028
r_3390: inositolphosphotransferase (PI (1-18:0, 2-16:1) MIPC-B (C26)) | mannosylinositol phosphorylceramide B (C26) [Golgi] + 1-phosphatidyl-1D-myo-inositol (1-18:0, 2-16:1) [Golgi membrane] => inositol phosphomannosylinositol phosphoceramide B (C26) [Golgi] + diglyceride (1-18:0, 2-16:1) [Golgi membrane] | several | 2.-.-.- | IPT1 [YDR072C] | 18296751, 9368028
r_3391: inositolphosphotransferase (PI (1-18:1, 2-16:1) MIPC-B (C26)) | mannosylinositol phosphorylceramide B (C26) [Golgi] + 1-phosphatidyl-1D-myo-inositol (1-18:1, 2-16:1) [Golgi membrane] => inositol phosphomannosylinositol phosphoceramide B (C26) [Golgi] + diglyceride (1-18:1, 2-16:1) [Golgi membrane] | several | 2.-.-.- | IPT1 [YDR072C] | 18296751, 9368028
r_3392: inositolphosphotransferase (PI (1-16:0, 2-18:1) MIPC-B (C26)) | mannosylinositol phosphorylceramide B (C26) [Golgi] + 1-phosphatidyl-1D-myo-inositol (1-16:0, 2-18:1) [Golgi membrane] => inositol phosphomannosylinositol phosphoceramide B (C26) [Golgi] + diglyceride (1-16:0, 2-18:1) [Golgi membrane] | several | 2.-.-.- | IPT1 [YDR072C] | 18296751, 9368028
r_3393: inositolphosphotransferase (PI (1-16:1, 2-18:1) MIPC-B (C26)) | mannosylinositol phosphorylceramide B (C26) [Golgi] + 1-phosphatidyl-1D-myo-inositol (1-16:1, 2-18:1) [Golgi membrane] => inositol phosphomannosylinositol phosphoceramide B (C26) [Golgi] + diglyceride (1-16:1, 2-18:1) [Golgi membrane] | several | 2.-.-.- | IPT1 [YDR072C] | 18296751, 9368028
r_3394: inositolphosphotransferase (PI (1-18:0, 2-18:1) MIPC-B (C26)) | mannosylinositol phosphorylceramide B (C26) [Golgi] + 1-phosphatidyl-1D-myo-inositol (1-18:0, 2-18:1) [Golgi membrane] => inositol phosphomannosylinositol phosphoceramide B (C26) [Golgi] + diglyceride (1-18:0, 2-18:1) [Golgi membrane] | several | 2.-.-.- | IPT1 [YDR072C] | 18296751, 9368028
r_3395: inositolphosphotransferase (PI (1-18:1, 2-18:1) MIPC-B (C26)) | mannosylinositol phosphorylceramide B (C26) [Golgi] + 1-phosphatidyl-1D-myo-inositol (1-18:1, 2-18:1) [Golgi membrane] => inositol phosphomannosylinositol phosphoceramide B (C26) [Golgi] + diglyceride (1-18:1, 2-18:1) [Golgi membrane] | several | 2.-.-.- | IPT1 [YDR072C] | 18296751, 9368028
r_3469: IPC synthase (PI (1-16:1, 2-16:1) ceramide-2 (C26)) | ceramide-2 (C26) [Golgi] + 1-phosphatidyl-1D-myo-inositol (1-16:1, 2-16:1) [Golgi membrane] => inositol-P-ceramide B (C26) [Golgi] + diglyceride (1-16:1, 2-16:1) [Golgi membrane] | several | 2.-.-.- | KEI1 [YDR367W] and AUR1 [YKL004W] | 18296751, 9092515
r_3470: IPC synthase (PI (1-18:0, 2-16:1) ceramide-2 (C26)) | ceramide-2 (C26) [Golgi] + 1-phosphatidyl-1D-myo-inositol (1-18:0, 2-16:1) [Golgi membrane] => inositol-P-ceramide B (C26) [Golgi] + diglyceride (1-18:0, 2-16:1) [Golgi membrane] | several | 2.-.-.- | KEI1 [YDR367W] and AUR1 [YKL004W] | 18296751, 9092515
r_3471: IPC synthase (PI (1-18:1, 2-16:1) ceramide-2 (C26)) | ceramide-2 (C26) [Golgi] + 1-phosphatidyl-1D-myo-inositol (1-18:1, 2-16:1) [Golgi membrane] => inositol-P-ceramide B (C26) [Golgi] + diglyceride (1-18:1, 2-16:1) [Golgi membrane] | several | 2.-.-.- | KEI1 [YDR367W] and AUR1 [YKL004W] | 18296751, 9092515
r_3472: IPC synthase (PI (1-16:0, 2-18:1) ceramide-2 (C26)) | ceramide-2 (C26) [Golgi] + 1-phosphatidyl-1D-myo-inositol (1-16:0, 2-18:1) [Golgi membrane] => inositol-P-ceramide B (C26) [Golgi] + diglyceride (1-16:0, 2-18:1) [Golgi membrane] | several | 2.-.-.- | KEI1 [YDR367W] and AUR1 [YKL004W] | 18296751, 9092515
r_3473: IPC synthase (PI (1-16:1, 2-18:1) ceramide-2 (C26)) | ceramide-2 (C26) [Golgi] + 1-phosphatidyl-1D-myo-inositol (1-16:1, 2-18:1) [Golgi membrane] => inositol-P-ceramide B (C26) [Golgi] + diglyceride (1-16:1, 2-18:1) [Golgi membrane] | several | 2.-.-.- | KEI1 [YDR367W] and AUR1 [YKL004W] | 18296751, 9092515
r_3474: IPC synthase (PI (1-18:0, 2-18:1) ceramide-2 (C26)) | ceramide-2 (C26) [Golgi] + 1-phosphatidyl-1D-myo-inositol (1-18:0, 2-18:1) [Golgi membrane] => inositol-P-ceramide B (C26) [Golgi] + diglyceride (1-18:0, 2-18:1) [Golgi membrane] | several | 2.-.-.- | KEI1 [YDR367W] and AUR1 [YKL004W] | 18296751, 9092515
r_3475: IPC synthase (PI (1-18:1, 2-18:1) ceramide-2 (C26)) | ceramide-2 (C26) [Golgi] + 1-phosphatidyl-1D-myo-inositol (1-18:1, 2-18:1) [Golgi membrane] => inositol-P-ceramide B (C26) [Golgi] + diglyceride (1-18:1, 2-18:1) [Golgi membrane] | several | 2.-.-.- | KEI1 [YDR367W] and AUR1 [YKL004W] | 18296751, 9092515
r_3476: IPC synthase (PI (1-16:0, 2-16:1) ceramide-3 (C24)) | ceramide-3 (C24) [Golgi] + 1-phosphatidyl-1D-myo-inositol (1-16:0, 2-16:1) [Golgi membrane] => inositol-P-ceramide C (C24) [Golgi] + diglyceride (1-16:0, 2-16:1) [Golgi membrane] | several | 2.-.-.- | KEI1 [YDR367W] and AUR1 [YKL004W] | 18296751, 9092515
r_0753: MIPC synthase | GDP-alpha-D-mannose + inositol-P-ceramide C (C24) => GDP + H+ + mannosylinositol phosphorylceramide C (C24) | Golgi | 2.-.-.-, 2.4.-.- | (CSG2 [YBR036C] and CSH1 [YBR161W]) or (CSG2 [YBR036C] and SUR1 [YPL057C]) | 12954640, 18296751
r_3396: inositolphosphotransferase (PI (1-16:0, 2-16:1) MIPC-C (C24)) | mannosylinositol phosphorylceramide C (C24) [Golgi] + 1-phosphatidyl-1D-myo-inositol (1-16:0, 2-16:1) [Golgi membrane] => inositol phosphomannosylinositol phosphoceramide C (C24) [Golgi] + diglyceride (1-16:0, 2-16:1) [Golgi membrane] | several | 2.-.-.- | IPT1 [YDR072C] | 18296751, 9368028
r_3397: inositolphosphotransferase (PI (1-16:1, 2-16:1) MIPC-C (C24)) | mannosylinositol phosphorylceramide C (C24) [Golgi] + 1-phosphatidyl-1D-myo-inositol (1-16:1, 2-16:1) [Golgi membrane] => inositol phosphomannosylinositol phosphoceramide C (C24) [Golgi] + diglyceride (1-16:1, 2-16:1) [Golgi membrane] | several | 2.-.-.- | IPT1 [YDR072C] | 18296751, 9368028
r_3398: inositolphosphotransferase (PI (1-18:0, 2-16:1) MIPC-C (C24)) | mannosylinositol phosphorylceramide C (C24) [Golgi] + 1-phosphatidyl-1D-myo-inositol (1-18:0, 2-16:1) [Golgi membrane] => inositol phosphomannosylinositol phosphoceramide C (C24) [Golgi] + diglyceride (1-18:0, 2-16:1) [Golgi membrane] | several | 2.-.-.- | IPT1 [YDR072C] | 18296751, 9368028
r_3399: inositolphosphotransferase (PI (1-18:1, 2-16:1) MIPC-C (C24)) | mannosylinositol phosphorylceramide C (C24) [Golgi] + 1-phosphatidyl-1D-myo-inositol (1-18:1, 2-16:1) [Golgi membrane] => inositol phosphomannosylinositol phosphoceramide C (C24) [Golgi] + diglyceride (1-18:1, 2-16:1) [Golgi membrane] | several | 2.-.-.- | IPT1 [YDR072C] | 18296751, 9368028
r_3400: inositolphosphotransferase (PI (1-16:0, 2-18:1) MIPC-C (C24)) | mannosylinositol phosphorylceramide C (C24) [Golgi] + 1-phosphatidyl-1D-myo-inositol (1-16:0, 2-18:1) [Golgi membrane] => inositol phosphomannosylinositol phosphoceramide C (C24) [Golgi] + diglyceride (1-16:0, 2-18:1) [Golgi membrane] | several | 2.-.-.- | IPT1 [YDR072C] | 18296751, 9368028
r_3401: inositolphosphotransferase (PI (1-16:1, 2-18:1) MIPC-C (C24)) | mannosylinositol phosphorylceramide C (C24) [Golgi] + 1-phosphatidyl-1D-myo-inositol (1-16:1, 2-18:1) [Golgi membrane] => inositol phosphomannosylinositol phosphoceramide C (C24) [Golgi] + diglyceride (1-16:1, 2-18:1) [Golgi membrane] | several | 2.-.-.- | IPT1 [YDR072C] | 18296751, 9368028
r_3402: inositolphosphotransferase (PI (1-18:0, 2-18:1) MIPC-C (C24)) | mannosylinositol phosphorylceramide C (C24) [Golgi] + 1-phosphatidyl-1D-myo-inositol (1-18:0, 2-18:1) [Golgi membrane] => inositol phosphomannosylinositol phosphoceramide C (C24) [Golgi] + diglyceride (1-18:0, 2-18:1) [Golgi membrane] | several | 2.-.-.- | IPT1 [YDR072C] | 18296751, 9368028
r_3403: inositolphosphotransferase (PI (1-18:1, 2-18:1) MIPC-C (C24)) | mannosylinositol phosphorylceramide C (C24) [Golgi] + 1-phosphatidyl-1D-myo-inositol (1-18:1, 2-18:1) [Golgi membrane] => inositol phosphomannosylinositol phosphoceramide C (C24) [Golgi] + diglyceride (1-18:1, 2-18:1) [Golgi membrane] | several | 2.-.-.- | IPT1 [YDR072C] | 18296751, 9368028
r_3477: IPC synthase (PI (1-16:1, 2-16:1) ceramide-3 (C24)) | ceramide-3 (C24) [Golgi] + 1-phosphatidyl-1D-myo-inositol (1-16:1, 2-16:1) [Golgi membrane] => inositol-P-ceramide C (C24) [Golgi] + diglyceride (1-16:1, 2-16:1) [Golgi membrane] | several | 2.-.-.- | KEI1 [YDR367W] and AUR1 [YKL004W] | 18296751, 9092515
r_3478: IPC synthase (PI (1-18:0, 2-16:1) ceramide-3 (C24)) | ceramide-3 (C24) [Golgi] + 1-phosphatidyl-1D-myo-inositol (1-18:0, 2-16:1) [Golgi membrane] => inositol-P-ceramide C (C24) [Golgi] + diglyceride (1-18:0, 2-16:1) [Golgi membrane] | several | 2.-.-.- | KEI1 [YDR367W] and AUR1 [YKL004W] | 18296751, 9092515
r_3479: IPC synthase (PI (1-18:1, 2-16:1) ceramide-3 (C24)) | ceramide-3 (C24) [Golgi] + 1-phosphatidyl-1D-myo-inositol (1-18:1, 2-16:1) [Golgi membrane] => inositol-P-ceramide C (C24) [Golgi] + diglyceride (1-18:1, 2-16:1) [Golgi membrane] | several | 2.-.-.- | KEI1 [YDR367W] and AUR1 [YKL004W] | 18296751, 9092515
r_3480: IPC synthase (PI (1-16:0, 2-18:1) ceramide-3 (C24)) | ceramide-3 (C24) [Golgi] + 1-phosphatidyl-1D-myo-inositol (1-16:0, 2-18:1) [Golgi membrane] => inositol-P-ceramide C (C24) [Golgi] + diglyceride (1-16:0, 2-18:1) [Golgi membrane] | several | 2.-.-.- | KEI1 [YDR367W] and AUR1 [YKL004W] | 18296751, 9092515
r_3481: IPC synthase (PI (1-16:1, 2-18:1) ceramide-3 (C24)) | ceramide-3 (C24) [Golgi] + 1-phosphatidyl-1D-myo-inositol (1-16:1, 2-18:1) [Golgi membrane] => inositol-P-ceramide C (C24) [Golgi] + diglyceride (1-16:1, 2-18:1) [Golgi membrane] | several | 2.-.-.- | KEI1 [YDR367W] and AUR1 [YKL004W] | 18296751, 9092515
r_3482: IPC synthase (PI (1-18:0, 2-18:1) ceramide-3 (C24)) | ceramide-3 (C24) [Golgi] + 1-phosphatidyl-1D-myo-inositol (1-18:0, 2-18:1) [Golgi membrane] => inositol-P-ceramide C (C24) [Golgi] + diglyceride (1-18:0, 2-18:1) [Golgi membrane] | several | 2.-.-.- | KEI1 [YDR367W] and AUR1 [YKL004W] | 18296751, 9092515
r_3483: IPC synthase (PI (1-18:1, 2-18:1) ceramide-3 (C24)) | ceramide-3 (C24) [Golgi] + 1-phosphatidyl-1D-myo-inositol (1-18:1, 2-18:1) [Golgi membrane] => inositol-P-ceramide C (C24) [Golgi] + diglyceride (1-18:1, 2-18:1) [Golgi membrane] | several | 2.-.-.- | KEI1 [YDR367W] and AUR1 [YKL004W] | 18296751, 9092515
r_3484: IPC synthase (PI (1-16:0, 2-16:1) ceramide-3 (C26)) | ceramide-3 (C26) [Golgi] + 1-phosphatidyl-1D-myo-inositol (1-16:0, 2-16:1) [Golgi membrane] => inositol-P-ceramide C (C26) [Golgi] + diglyceride (1-16:0, 2-16:1) [Golgi membrane] | several | 2.-.-.- | KEI1 [YDR367W] and AUR1 [YKL004W] | 18296751, 9092515
r_0754: MIPC synthase | GDP-alpha-D-mannose + inositol-P-ceramide C (C26) => GDP + H+ + mannosylinositol phosphorylceramide C (C26) | Golgi | 2.-.-.-, 2.4.-.- | (CSG2 [YBR036C] and CSH1 [YBR161W]) or (CSG2 [YBR036C] and SUR1 [YPL057C]) | 12954640, 18296751
r_3404: inositolphosphotransferase (PI (1-16:0, 2-16:1) MIPC-C (C26)) | mannosylinositol phosphorylceramide C (C26) [Golgi] + 1-phosphatidyl-1D-myo-inositol (1-16:0, 2-16:1) [Golgi membrane] => inositol phosphomannosylinositol phosphoceramide C (C26) [Golgi] + diglyceride (1-16:0, 2-16:1) [Golgi membrane] | several | 2.-.-.- | IPT1 [YDR072C] | 18296751, 9368028
r_3405: inositolphosphotransferase (PI (1-16:1, 2-16:1) MIPC-C (C26)) | mannosylinositol phosphorylceramide C (C26) [Golgi] + 1-phosphatidyl-1D-myo-inositol (1-16:1, 2-16:1) [Golgi membrane] => inositol phosphomannosylinositol phosphoceramide C (C26) [Golgi] + diglyceride (1-16:1, 2-16:1) [Golgi membrane] | several | 2.-.-.- | IPT1 [YDR072C] | 18296751, 9368028
r_3406: inositolphosphotransferase (PI (1-18:0, 2-16:1) MIPC-C (C26)) | mannosylinositol phosphorylceramide C (C26) [Golgi] + 1-phosphatidyl-1D-myo-inositol (1-18:0, 2-16:1) [Golgi membrane] => inositol phosphomannosylinositol phosphoceramide C (C26) [Golgi] + diglyceride (1-18:0, 2-16:1) [Golgi membrane] | several | 2.-.-.- | IPT1 [YDR072C] | 18296751, 9368028
r_3407: inositolphosphotransferase (PI (1-18:1, 2-16:1) MIPC-C (C26)) | mannosylinositol phosphorylceramide C (C26) [Golgi] + 1-phosphatidyl-1D-myo-inositol (1-18:1, 2-16:1) [Golgi membrane] => inositol phosphomannosylinositol phosphoceramide C (C26) [Golgi] + diglyceride (1-18:1, 2-16:1) [Golgi membrane] | several | 2.-.-.- | IPT1 [YDR072C] | 18296751, 9368028
r_3408: inositolphosphotransferase (PI (1-16:0, 2-18:1) MIPC-C (C26)) | mannosylinositol phosphorylceramide C (C26) [Golgi] + 1-phosphatidyl-1D-myo-inositol (1-16:0, 2-18:1) [Golgi membrane] => inositol phosphomannosylinositol phosphoceramide C (C26) [Golgi] + diglyceride (1-16:0, 2-18:1) [Golgi membrane] | several | 2.-.-.- | IPT1 [YDR072C] | 18296751, 9368028
r_3409: inositolphosphotransferase (PI (1-16:1, 2-18:1) MIPC-C (C26)) | mannosylinositol phosphorylceramide C (C26) [Golgi] + 1-phosphatidyl-1D-myo-inositol (1-16:1, 2-18:1) [Golgi membrane] => inositol phosphomannosylinositol phosphoceramide C (C26) [Golgi] + diglyceride (1-16:1, 2-18:1) [Golgi membrane] | several | 2.-.-.- | IPT1 [YDR072C] | 18296751, 9368028
r_3410: inositolphosphotransferase (PI (1-18:0, 2-18:1) MIPC-C (C26)) | mannosylinositol phosphorylceramide C (C26) [Golgi] + 1-phosphatidyl-1D-myo-inositol (1-18:0, 2-18:1) [Golgi membrane] => inositol phosphomannosylinositol phosphoceramide C (C26) [Golgi] + diglyceride (1-18:0, 2-18:1) [Golgi membrane] | several | 2.-.-.- | IPT1 [YDR072C] | 18296751, 9368028
r_3411: inositolphosphotransferase (PI (1-18:1, 2-18:1) MIPC-C (C26)) | mannosylinositol phosphorylceramide C (C26) [Golgi] + 1-phosphatidyl-1D-myo-inositol (1-18:1, 2-18:1) [Golgi membrane] => inositol phosphomannosylinositol phosphoceramide C (C26) [Golgi] + diglyceride (1-18:1, 2-18:1) [Golgi membrane] | several | 2.-.-.- | IPT1 [YDR072C] | 18296751, 9368028
r_3485: IPC synthase (PI (1-16:1, 2-16:1) ceramide-3 (C26)) | ceramide-3 (C26) [Golgi] + 1-phosphatidyl-1D-myo-inositol (1-16:1, 2-16:1) [Golgi membrane] => inositol-P-ceramide C (C26) [Golgi] + diglyceride (1-16:1, 2-16:1) [Golgi membrane] | several | 2.-.-.- | KEI1 [YDR367W] and AUR1 [YKL004W] | 18296751, 9092515
r_3486: IPC synthase (PI (1-18:0, 2-16:1) ceramide-3 (C26)) | ceramide-3 (C26) [Golgi] + 1-phosphatidyl-1D-myo-inositol (1-18:0, 2-16:1) [Golgi membrane] => inositol-P-ceramide C (C26) [Golgi] + diglyceride (1-18:0, 2-16:1) [Golgi membrane] | several | 2.-.-.- | KEI1 [YDR367W] and AUR1 [YKL004W] | 18296751, 9092515
r_3487: IPC synthase (PI (1-18:1, 2-16:1) ceramide-3 (C26)) | ceramide-3 (C26) [Golgi] + 1-phosphatidyl-1D-myo-inositol (1-18:1, 2-16:1) [Golgi membrane] => inositol-P-ceramide C (C26) [Golgi] + diglyceride (1-18:1, 2-16:1) [Golgi membrane] | several | 2.-.-.- | KEI1 [YDR367W] and AUR1 [YKL004W] | 18296751, 9092515
r_3488: IPC synthase (PI (1-16:0, 2-18:1) ceramide-3 (C26)) | ceramide-3 (C26) [Golgi] + 1-phosphatidyl-1D-myo-inositol (1-16:0, 2-18:1) [Golgi membrane] => inositol-P-ceramide C (C26) [Golgi] + diglyceride (1-16:0, 2-18:1) [Golgi membrane] | several | 2.-.-.- | KEI1 [YDR367W] and AUR1 [YKL004W] | 18296751, 9092515
r_3489: IPC synthase (PI (1-16:1, 2-18:1) ceramide-3 (C26)) | ceramide-3 (C26) [Golgi] + 1-phosphatidyl-1D-myo-inositol (1-16:1, 2-18:1) [Golgi membrane] => inositol-P-ceramide C (C26) [Golgi] + diglyceride (1-16:1, 2-18:1) [Golgi membrane] | several | 2.-.-.- | KEI1 [YDR367W] and AUR1 [YKL004W] | 18296751, 9092515
r_3490: IPC synthase (PI (1-18:0, 2-18:1) ceramide-3 (C26)) | ceramide-3 (C26) [Golgi] + 1-phosphatidyl-1D-myo-inositol (1-18:0, 2-18:1) [Golgi membrane] => inositol-P-ceramide C (C26) [Golgi] + diglyceride (1-18:0, 2-18:1) [Golgi membrane] | several | 2.-.-.- | KEI1 [YDR367W] and AUR1 [YKL004W] | 18296751, 9092515
r_3491: IPC synthase (PI (1-18:1, 2-18:1) ceramide-3 (C26)) | ceramide-3 (C26) [Golgi] + 1-phosphatidyl-1D-myo-inositol (1-18:1, 2-18:1) [Golgi membrane] => inositol-P-ceramide C (C26) [Golgi] + diglyceride (1-18:1, 2-18:1) [Golgi membrane] | several | 2.-.-.- | KEI1 [YDR367W] and AUR1 [YKL004W] | 18296751, 9092515
r_3492: IPC synthase (PI (1-16:0, 2-16:1) ceramide-4 (C24)) | ceramide-4 (C24) [Golgi] + 1-phosphatidyl-1D-myo-inositol (1-16:0, 2-16:1) [Golgi membrane] => inositol-P-ceramide D (C24) [Golgi] + diglyceride (1-16:0, 2-16:1) [Golgi membrane] | several | 2.-.-.- | KEI1 [YDR367W] and AUR1 [YKL004W] | 18296751, 9092515
r_0755: MIPC synthase | GDP-alpha-D-mannose + inositol-P-ceramide D (C24) => GDP + H+ + mannosylinositol phosphorylceramide D (C24) | Golgi | 2.-.-.-, 2.4.-.- | (CSG2 [YBR036C] and CSH1 [YBR161W]) or (CSG2 [YBR036C] and SUR1 [YPL057C]) | 12954640, 18296751
r_3412: inositolphosphotransferase (PI (1-16:0, 2-16:1) MIPC-D (C24)) | mannosylinositol phosphorylceramide D (C24) [Golgi] + 1-phosphatidyl-1D-myo-inositol (1-16:0, 2-16:1) [Golgi membrane] => inositol phosphomannosylinositol phosphoceramide D (C24) [Golgi] + diglyceride (1-16:0, 2-16:1) [Golgi membrane] | several | 2.-.-.- | IPT1 [YDR072C] | 18296751, 9368028
r_3413: inositolphosphotransferase (PI (1-16:1, 2-16:1) MIPC-D (C24)) | mannosylinositol phosphorylceramide D (C24) [Golgi] + 1-phosphatidyl-1D-myo-inositol (1-16:1, 2-16:1) [Golgi membrane] => inositol phosphomannosylinositol phosphoceramide D (C24) [Golgi] + diglyceride (1-16:1, 2-16:1) [Golgi membrane] | several | 2.-.-.- | IPT1 [YDR072C] | 18296751, 9368028
r_3414: inositolphosphotransferase (PI (1-18:0, 2-16:1) MIPC-D (C24)) | mannosylinositol phosphorylceramide D (C24) [Golgi] + 1-phosphatidyl-1D-myo-inositol (1-18:0, 2-16:1) [Golgi membrane] => inositol phosphomannosylinositol phosphoceramide D (C24) [Golgi] + diglyceride (1-18:0, 2-16:1) [Golgi membrane] | several | 2.-.-.- | IPT1 [YDR072C] | 18296751, 9368028
r_3415: inositolphosphotransferase (PI (1-18:1, 2-16:1) MIPC-D (C24)) | mannosylinositol phosphorylceramide D (C24) [Golgi] + 1-phosphatidyl-1D-myo-inositol (1-18:1, 2-16:1) [Golgi membrane] => inositol phosphomannosylinositol phosphoceramide D (C24) [Golgi] + diglyceride (1-18:1, 2-16:1) [Golgi membrane] | several | 2.-.-.- | IPT1 [YDR072C] | 18296751, 9368028
r_3416: inositolphosphotransferase (PI (1-16:0, 2-18:1) MIPC-D (C24)) | mannosylinositol phosphorylceramide D (C24) [Golgi] + 1-phosphatidyl-1D-myo-inositol (1-16:0, 2-18:1) [Golgi membrane] => inositol phosphomannosylinositol phosphoceramide D (C24) [Golgi] + diglyceride (1-16:0, 2-18:1) [Golgi membrane] | several | 2.-.-.- | IPT1 [YDR072C] | 18296751, 9368028
r_3417: inositolphosphotransferase (PI (1-16:1, 2-18:1) MIPC-D (C24)) | mannosylinositol phosphorylceramide D (C24) [Golgi] + 1-phosphatidyl-1D-myo-inositol (1-16:1, 2-18:1) [Golgi membrane] => inositol phosphomannosylinositol phosphoceramide D (C24) [Golgi] + diglyceride (1-16:1, 2-18:1) [Golgi membrane] | several | 2.-.-.- | IPT1 [YDR072C] | 18296751, 9368028
r_3418: inositolphosphotransferase (PI (1-18:0, 2-18:1) MIPC-D (C24)) | mannosylinositol phosphorylceramide D (C24) [Golgi] + 1-phosphatidyl-1D-myo-inositol (1-18:0, 2-18:1) [Golgi membrane] => inositol phosphomannosylinositol phosphoceramide D (C24) [Golgi] + diglyceride (1-18:0, 2-18:1) [Golgi membrane] | several | 2.-.-.- | IPT1 [YDR072C] | 18296751, 9368028
r_3419: inositolphosphotransferase (PI (1-18:1, 2-18:1) MIPC-D (C24)) | mannosylinositol phosphorylceramide D (C24) [Golgi] + 1-phosphatidyl-1D-myo-inositol (1-18:1, 2-18:1) [Golgi membrane] => inositol phosphomannosylinositol phosphoceramide D (C24) [Golgi] + diglyceride (1-18:1, 2-18:1) [Golgi membrane] | several | 2.-.-.- | IPT1 [YDR072C] | 18296751, 9368028
r_3493: IPC synthase (PI (1-16:1, 2-16:1) ceramide-4 (C24)) | ceramide-4 (C24) [Golgi] + 1-phosphatidyl-1D-myo-inositol (1-16:1, 2-16:1) [Golgi membrane] => inositol-P-ceramide D (C24) [Golgi] + diglyceride (1-16:1, 2-16:1) [Golgi membrane] | several | 2.-.-.- | KEI1 [YDR367W] and AUR1 [YKL004W] | 18296751, 9092515
r_3494: IPC synthase (PI (1-18:0, 2-16:1) ceramide-4 (C24)) | ceramide-4 (C24) [Golgi] + 1-phosphatidyl-1D-myo-inositol (1-18:0, 2-16:1) [Golgi membrane] => inositol-P-ceramide D (C24) [Golgi] + diglyceride (1-18:0, 2-16:1) [Golgi membrane] | several | 2.-.-.- | KEI1 [YDR367W] and AUR1 [YKL004W] | 18296751, 9092515
r_3495: IPC synthase (PI (1-18:1, 2-16:1) ceramide-4 (C24)) | ceramide-4 (C24) [Golgi] + 1-phosphatidyl-1D-myo-inositol (1-18:1, 2-16:1) [Golgi membrane] => inositol-P-ceramide D (C24) [Golgi] + diglyceride (1-18:1, 2-16:1) [Golgi membrane] | several | 2.-.-.- | KEI1 [YDR367W] and AUR1 [YKL004W] | 18296751, 9092515
r_3496: IPC synthase (PI (1-16:0, 2-18:1) ceramide-4 (C24)) | ceramide-4 (C24) [Golgi] + 1-phosphatidyl-1D-myo-inositol (1-16:0, 2-18:1) [Golgi membrane] => inositol-P-ceramide D (C24) [Golgi] + diglyceride (1-16:0, 2-18:1) [Golgi membrane] | several | 2.-.-.- | KEI1 [YDR367W] and AUR1 [YKL004W] | 18296751, 9092515
r_3497: IPC synthase (PI (1-16:1, 2-18:1) ceramide-4 (C24)) | ceramide-4 (C24) [Golgi] + 1-phosphatidyl-1D-myo-inositol (1-16:1, 2-18:1) [Golgi membrane] => inositol-P-ceramide D (C24) [Golgi] + diglyceride (1-16:1, 2-18:1) [Golgi membrane] | several | 2.-.-.- | KEI1 [YDR367W] and AUR1 [YKL004W] | 18296751, 9092515
r_3498: IPC synthase (PI (1-18:0, 2-18:1) ceramide-4 (C24)) | ceramide-4 (C24) [Golgi] + 1-phosphatidyl-1D-myo-inositol (1-18:0, 2-18:1) [Golgi membrane] => inositol-P-ceramide D (C24) [Golgi] + diglyceride (1-18:0, 2-18:1) [Golgi membrane] | several | 2.-.-.- | KEI1 [YDR367W] and AUR1 [YKL004W] | 18296751, 9092515
r_3499: IPC synthase (PI (1-18:1, 2-18:1) ceramide-4 (C24)) | ceramide-4 (C24) [Golgi] + 1-phosphatidyl-1D-myo-inositol (1-18:1, 2-18:1) [Golgi membrane] => inositol-P-ceramide D (C24) [Golgi] + diglyceride (1-18:1, 2-18:1) [Golgi membrane] | several | 2.-.-.- | KEI1 [YDR367W] and AUR1 [YKL004W] | 18296751, 9092515
r_3500: IPC synthase (PI (1-16:0, 2-16:1) ceramide-4 (C26)) | ceramide-4 (C26) [Golgi] + 1-phosphatidyl-1D-myo-inositol (1-16:0, 2-16:1) [Golgi membrane] => inositol-P-ceramide D (C26) [Golgi] + diglyceride (1-16:0, 2-16:1) [Golgi membrane] | several | 2.-.-.- | KEI1 [YDR367W] and AUR1 [YKL004W] | 18296751, 9092515
r_0756: MIPC synthase | GDP-alpha-D-mannose + inositol-P-ceramide D (C26) => GDP + H+ + mannosylinositol phosphorylceramide D (C26) | Golgi | 2.-.-.-, 2.4.-.- | (CSG2 [YBR036C] and CSH1 [YBR161W]) or (CSG2 [YBR036C] and SUR1 [YPL057C]) | 12954640, 18296751
r_3420: inositolphosphotransferase (PI (1-16:0, 2-16:1) MIPC-D (C26)) | mannosylinositol phosphorylceramide D (C26) [Golgi] + 1-phosphatidyl-1D-myo-inositol (1-16:0, 2-16:1) [Golgi membrane] => inositol phosphomannosylinositol phosphoceramide D (C26) [Golgi] + diglyceride (1-16:0, 2-16:1) [Golgi membrane] | several | 2.-.-.- | IPT1 [YDR072C] | 18296751, 9368028
r_3421: inositolphosphotransferase (PI (1-16:1, 2-16:1) MIPC-D (C26)) | mannosylinositol phosphorylceramide D (C26) [Golgi] + 1-phosphatidyl-1D-myo-inositol (1-16:1, 2-16:1) [Golgi membrane] => inositol phosphomannosylinositol phosphoceramide D (C26) [Golgi] + diglyceride (1-16:1, 2-16:1) [Golgi membrane] | several | 2.-.-.- | IPT1 [YDR072C] | 18296751, 9368028
r_3422: inositolphosphotransferase (PI (1-18:0, 2-16:1) MIPC-D (C26)) | mannosylinositol phosphorylceramide D (C26) [Golgi] + 1-phosphatidyl-1D-myo-inositol (1-18:0, 2-16:1) [Golgi membrane] => inositol phosphomannosylinositol phosphoceramide D (C26) [Golgi] + diglyceride (1-18:0, 2-16:1) [Golgi membrane] | several | 2.-.-.- | IPT1 [YDR072C] | 18296751, 9368028
r_3423: inositolphosphotransferase (PI (1-18:1, 2-16:1) MIPC-D (C26)) | mannosylinositol phosphorylceramide D (C26) [Golgi] + 1-phosphatidyl-1D-myo-inositol (1-18:1, 2-16:1) [Golgi membrane] => inositol phosphomannosylinositol phosphoceramide D (C26) [Golgi] + diglyceride (1-18:1, 2-16:1) [Golgi membrane] | several | 2.-.-.- | IPT1 [YDR072C] | 18296751, 9368028
r_3424: inositolphosphotransferase (PI (1-16:0, 2-18:1) MIPC-D (C26)) | mannosylinositol phosphorylceramide D (C26) [Golgi] + 1-phosphatidyl-1D-myo-inositol (1-16:0, 2-18:1) [Golgi membrane] => inositol phosphomannosylinositol phosphoceramide D (C26) [Golgi] + diglyceride (1-16:0, 2-18:1) [Golgi membrane] | several | 2.-.-.- | IPT1 [YDR072C] | 18296751, 9368028
r_3425: inositolphosphotransferase (PI (1-16:1, 2-18:1) MIPC-D (C26)) | mannosylinositol phosphorylceramide D (C26) [Golgi] + 1-phosphatidyl-1D-myo-inositol (1-16:1, 2-18:1) [Golgi membrane] => inositol phosphomannosylinositol phosphoceramide D (C26) [Golgi] + diglyceride (1-16:1, 2-18:1) [Golgi membrane] | several | 2.-.-.- | IPT1 [YDR072C] | 18296751, 9368028
r_3426: inositolphosphotransferase (PI (1-18:0, 2-18:1) MIPC-D (C26)) | mannosylinositol phosphorylceramide D (C26) [Golgi] + 1-phosphatidyl-1D-myo-inositol (1-18:0, 2-18:1) [Golgi membrane] => inositol phosphomannosylinositol phosphoceramide D (C26) [Golgi] + diglyceride (1-18:0, 2-18:1) [Golgi membrane] | several | 2.-.-.- | IPT1 [YDR072C] | 18296751, 9368028
r_3427: inositolphosphotransferase (PI (1-18:1, 2-18:1) MIPC-D (C26)) | mannosylinositol phosphorylceramide D (C26) [Golgi] + 1-phosphatidyl-1D-myo-inositol (1-18:1, 2-18:1) [Golgi membrane] => inositol phosphomannosylinositol phosphoceramide D (C26) [Golgi] + diglyceride (1-18:1, 2-18:1) [Golgi membrane] | several | 2.-.-.- | IPT1 [YDR072C] | 18296751, 9368028
r_3501: IPC synthase (PI (1-16:1, 2-16:1) ceramide-4 (C26)) | ceramide-4 (C26) [Golgi] + 1-phosphatidyl-1D-myo-inositol (1-16:1, 2-16:1) [Golgi membrane] => inositol-P-ceramide D (C26) [Golgi] + diglyceride (1-16:1, 2-16:1) [Golgi membrane] | several | 2.-.-.- | KEI1 [YDR367W] and AUR1 [YKL004W] | 18296751, 9092515
r_3502: IPC synthase (PI (1-18:0, 2-16:1) ceramide-4 (C26)) | ceramide-4 (C26) [Golgi] + 1-phosphatidyl-1D-myo-inositol (1-18:0, 2-16:1) [Golgi membrane] => inositol-P-ceramide D (C26) [Golgi] + diglyceride (1-18:0, 2-16:1) [Golgi membrane] | several | 2.-.-.- | KEI1 [YDR367W] and AUR1 [YKL004W] | 18296751, 9092515
r_3503: IPC synthase (PI (1-18:1, 2-16:1) ceramide-4 (C26)) | ceramide-4 (C26) [Golgi] + 1-phosphatidyl-1D-myo-inositol (1-18:1, 2-16:1) [Golgi membrane] => inositol-P-ceramide D (C26) [Golgi] + diglyceride (1-18:1, 2-16:1) [Golgi membrane] | several | 2.-.-.- | KEI1 [YDR367W] and AUR1 [YKL004W] | 18296751, 9092515
r_3504: IPC synthase (PI (1-16:0, 2-18:1) ceramide-4 (C26)) | ceramide-4 (C26) [Golgi] + 1-phosphatidyl-1D-myo-inositol (1-16:0, 2-18:1) [Golgi membrane] => inositol-P-ceramide D (C26) [Golgi] + diglyceride (1-16:0, 2-18:1) [Golgi membrane] | several | 2.-.-.- | KEI1 [YDR367W] and AUR1 [YKL004W] | 18296751, 9092515
r_3505: IPC synthase (PI (1-16:1, 2-18:1) ceramide-4 (C26)) | ceramide-4 (C26) [Golgi] + 1-phosphatidyl-1D-myo-inositol (1-16:1, 2-18:1) [Golgi membrane] => inositol-P-ceramide D (C26) [Golgi] + diglyceride (1-16:1, 2-18:1) [Golgi membrane] | several | 2.-.-.- | KEI1 [YDR367W] and AUR1 [YKL004W] | 18296751, 9092515
r_3506: IPC synthase (PI (1-18:0, 2-18:1) ceramide-4 (C26)) | ceramide-4 (C26) [Golgi] + 1-phosphatidyl-1D-myo-inositol (1-18:0, 2-18:1) [Golgi membrane] => inositol-P-ceramide D (C26) [Golgi] + diglyceride (1-18:0, 2-18:1) [Golgi membrane] | several | 2.-.-.- | KEI1 [YDR367W] and AUR1 [YKL004W] | 18296751, 9092515
r_3507: IPC synthase (PI (1-18:1, 2-18:1) ceramide-4 (C26)) | ceramide-4 (C26) [Golgi] + 1-phosphatidyl-1D-myo-inositol (1-18:1, 2-18:1) [Golgi membrane] => inositol-P-ceramide D (C26) [Golgi] + diglyceride (1-18:1, 2-18:1) [Golgi membrane] | several | 2.-.-.- | KEI1 [YDR367W] and AUR1 [YKL004W] | 18296751, 9092515